A KEGG organism pathway
Organism: Hydrogenophaga sp. YM1 (Prokaryotes > Bacteria > Betaproteobacteria > Hydrogenophaga)
The steps and any description are KEGG's general ones. This genome's genes are matched to them by orthology.

Reaction sequence 1:
1) Pyruvate + Thiamin diphosphate => 2-(alpha-Hydroxyethyl)thiamine diphosphate. Pyruvate + Thiamin diphosphate <=> 2-(alpha-Hydroxyethyl)thiamine diphosphate + CO2 (R00014, EC 1.2.4.1). Catalysed by pyruvate dehydrogenase E1 component: mdeB (JNX00_03000), aceE (JNX00_13745).
2) 2-(alpha-Hydroxyethyl)thiamine diphosphate + Enzyme N6-(lipoyl)lysine <=> [Dihydrolipoyllysine-residue acetyltransferase] S-acetyldihydrolipoyllysine + Thiamin diphosphate (R03270, EC 1.2.4.1). Catalysed by pyruvate dehydrogenase E1 component: mdeB, aceE.
3) [Dihydrolipoyllysine-residue acetyltransferase] S-acetyldihydrolipoyllysine => Acetyl-CoA + Enzyme N6-(dihydrolipoyl)lysine. Acetyl-CoA + Enzyme N6-(dihydrolipoyl)lysine <=> CoA + [Dihydrolipoyllysine-residue acetyltransferase] S-acetyldihydrolipoyllysine (R02569, EC 2.3.1.12). Catalysed by pyruvate dehydrogenase E2 component (dihydrolipoyllysine-residue acetyltransferase): aceF (JNX00_13740).
  Alternative to steps 1-3: Pyruvate => Acetyl-CoA. Pyruvate + CoA + NAD+ <=> Acetyl-CoA + CO2 + NADH + H+ (R00209, EC 1.2.1.104). Catalysed by pyruvate dehydrogenase E1 component: mdeB, aceE; dihydrolipoyl dehydrogenase: lpdA (JNX00_13625), lpdA (JNX00_13735); pyruvate dehydrogenase E2 component (dihydrolipoyllysine-residue acetyltransferase): aceF.
4) Enzyme N6-(dihydrolipoyl)lysine <=> Enzyme N6-(lipoyl)lysine. Enzyme N6-(dihydrolipoyl)lysine + NAD+ <=> Enzyme N6-(lipoyl)lysine + NADH + H+ (R07618, EC 1.8.1.4). Catalysed by dihydrolipoyl dehydrogenase: lpdA.

Reaction sequence 2:
1) Octanoyl-[acp] => [Lipoyl-carrier protein E2]-N6-octanoyl-L-lysine. Octanoyl-[acp] + Lipoyl-carrier protein E2 <=> [Lipoyl-carrier protein E2]-N6-octanoyl-L-lysine + Acyl-carrier protein (R12427, EC 2.3.1.181). Catalysed by lipoyl(octanoyl) transferase: lipB (JNX00_20855).
2) [Lipoyl-carrier protein E2]-N6-octanoyl-L-lysine => Enzyme N6-(dihydrolipoyl)lysine. [Lipoyl-carrier protein E2]-N6-octanoyl-L-lysine + [Fe-S] cluster scaffold protein carrying a [4Fe-4S]2+ cluster + 2 S-Adenosyl-L-methionine + 2 Reduced [2Fe-2S] ferredoxin + 8 H+ <=> Enzyme N6-(dihydrolipoyl)lysine + [Fe-S] cluster scaffold protein + 2 Hydrogen sulfide + 4 Fe2+ + 2 L-Methionine + 2 5'-Deoxyadenosine + 2 Oxidized [2Fe-2S] ferredoxin (R12423, EC 2.8.1.8). Catalysed by lipoyl synthase: lipA (JNX00_20860).
3) From the substrate of step 1: Octanoyl-[acp] => [Glycine cleavage system H]-N6-octanoyl-L-lysine. Octanoyl-[acp] + Glycine cleavage system H <=> [Glycine cleavage system H]-N6-octanoyl-L-lysine + Acyl-carrier protein (R12428, EC 2.3.1.181). Catalysed by lipoyl(octanoyl) transferase: lipB.
4) [Glycine cleavage system H]-N6-octanoyl-L-lysine => Dihydrolipoylprotein. [Glycine cleavage system H]-N6-octanoyl-L-lysine + [Fe-S] cluster scaffold protein carrying a [4Fe-4S]2+ cluster + 2 S-Adenosyl-L-methionine + 2 Reduced [2Fe-2S] ferredoxin + 8 H+ <=> Dihydrolipoylprotein + [Fe-S] cluster scaffold protein + 2 Hydrogen sulfide + 4 Fe2+ + 2 L-Methionine + 2 5'-Deoxyadenosine + 2 Oxidized [2Fe-2S] ferredoxin (R12424, EC 2.8.1.8). Catalysed by lipoyl synthase: lipA.

Reaction sequence 3:
1) Glycine + Lipoylprotein <=> [Protein]-S8-aminomethyldihydrolipoyllysine + CO2 (R03425, EC 1.4.4.2). Catalysed by glycine cleavage system P protein (glycine dehydrogenase): gcvP (JNX00_08510).
2) [Protein]-S8-aminomethyldihydrolipoyllysine + Tetrahydrofolate <=> Dihydrolipoylprotein + 5,10-Methylenetetrahydrofolate + Ammonia (R04125, EC 2.1.2.10). Catalysed by glycine cleavage system T protein (aminomethyltransferase): gcvT (JNX00_08520).
3) Dihydrolipoylprotein <=> Lipoylprotein. Dihydrolipoylprotein + NAD+ <=> Lipoylprotein + NADH + H+ (R03815, EC 1.8.1.4). Catalysed by dihydrolipoyl dehydrogenase: lpdA.
4) From the substrate of step 2: Glycine + Tetrahydrofolate => Ammonia + 5,10-Methylenetetrahydrofolate. Glycine + Tetrahydrofolate + NAD+ <=> 5,10-Methylenetetrahydrofolate + Ammonia + CO2 + NADH + H+ (R01221, EC 1.4.1.27). Catalysed by glycine cleavage system P protein (glycine dehydrogenase): gcvP; dihydrolipoyl dehydrogenase: lpdA; glycine cleavage system T protein (aminomethyltransferase): gcvT; glycine cleavage system H protein: gcvH (JNX00_08515), JNX00_14265.

Further reactions:
  2-Oxoglutarate + Thiamin diphosphate => 3-Carboxy-1-hydroxypropyl-ThPP. 2-Oxoglutarate + Thiamin diphosphate <=> 3-Carboxy-1-hydroxypropyl-ThPP + CO2 (R00621, EC 1.2.4.2). Catalysed by 2-oxoglutarate dehydrogenase E1 component: JNX00_13635.
  3-Carboxy-1-hydroxypropyl-ThPP + Enzyme N6-(lipoyl)lysine <=> [Dihydrolipoyllysine-residue succinyltransferase] S-succinyldihydrolipoyllysine + Thiamin diphosphate (R03316, EC 1.2.4.2). Catalysed by 2-oxoglutarate dehydrogenase E1 component: JNX00_13635.
  [Dihydrolipoyllysine-residue succinyltransferase] S-glutaryldihydrolipoyllysine => Enzyme N6-(dihydrolipoyl)lysine + Glutaryl-CoA. Glutaryl-CoA + Enzyme N6-(dihydrolipoyl)lysine <=> CoA + [Dihydrolipoyllysine-residue succinyltransferase] S-glutaryldihydrolipoyllysine (R02571, EC 2.3.1.61). Catalysed by 2-oxoglutarate dehydrogenase E2 component (dihydrolipoamide succinyltransferase): odhB (JNX00_13630).
  [Dihydrolipoyllysine-residue succinyltransferase] S-succinyldihydrolipoyllysine => Succinyl-CoA + Enzyme N6-(dihydrolipoyl)lysine. Succinyl-CoA + Enzyme N6-(dihydrolipoyl)lysine <=> CoA + [Dihydrolipoyllysine-residue succinyltransferase] S-succinyldihydrolipoyllysine (R02570, EC 2.3.1.61). Catalysed by 2-oxoglutarate dehydrogenase E2 component (dihydrolipoamide succinyltransferase): odhB.
  (R)-Lipoate => Lipoyl-AMP. ATP + (R)-Lipoate <=> Diphosphate + Lipoyl-AMP (R07770, EC 6.3.1.20). Catalysed by lipoate---protein ligase: JNX00_03705.
  Octanoic acid => [Lipoyl-carrier protein E2]-N6-octanoyl-L-lysine. ATP + Octanoic acid + Lipoyl-carrier protein E2 <=> [Lipoyl-carrier protein E2]-N6-octanoyl-L-lysine + AMP + Diphosphate (R12429, EC 6.3.1.20). Catalysed by lipoate---protein ligase: JNX00_03705.
  (R)-Lipoate => Lipoylprotein. ATP + (R)-Lipoate + Glycine cleavage system H <=> Lipoylprotein + AMP + Diphosphate (R12433, EC 6.3.1.20). Catalysed by lipoate---protein ligase: JNX00_03705.
  Dihydrolipoate => Dihydrolipoyl-AMP. ATP + Dihydrolipoate <=> Dihydrolipoyl-AMP + Diphosphate (R12434). Catalysed by lipoate---protein ligase: JNX00_03705.
  (R)-Lipoate => Enzyme N6-(lipoyl)lysine. ATP + (R)-Lipoate + Lipoyl-carrier protein E2 <=> Enzyme N6-(lipoyl)lysine + AMP + Diphosphate (R12449, EC 6.3.1.20). Catalysed by lipoate---protein ligase: JNX00_03705.

Name of this pathway: Lipoic acid metabolism - Hydrogenophaga sp. YM1
KEGG pathway hyy00785
Class: Metabolism > Metabolism of cofactors and vitamins

Modules complete in this genome:
  Glycine cleavage system (M00621)
  Pyruvate oxidation, pyruvate => acetyl-CoA (M00307)
  Lipoic acid biosynthesis, plants and bacteria, octanoyl-ACP => dihydrolipoyl-E2/H (M00881)
